A KEGG organism pathway
Organism: Shigella boydii Sb227 (serotype 4) (Prokaryotes > Bacteria > Enterobacteria > Shigella) (part 3 of 3)
Genes are placed on KEGG's reference pathway by orthology. The organism may not use every step.

[Further reactions]
  Phosphatidate <=> 1-Acyl-sn-glycerol 3-phosphate. Phosphatidate + CoA <=> 1-Acyl-sn-glycerol 3-phosphate + Acyl-CoA (R02241, EC 2.3.1.51). Catalysed by 1-acyl-sn-glycerol-3-phosphate acyltransferase: plsC (SBO_2880).
  1,2-Diacyl-sn-glycerol <=> Phosphatidate. ATP + 1,2-Diacyl-sn-glycerol <=> ADP + Phosphatidate (R02240, EC 2.7.1.107). Catalysed by diacylglycerol kinase (ATP): dgkA (SBO_4075).
  Phosphatidylcholine <=> (9Z,12Z,15Z)-Octadecatrienoic acid. Phosphatidylcholine + H2O <=> 1-Acyl-sn-glycero-3-phosphocholine + (9Z,12Z,15Z)-Octadecatrienoic acid (R07859, EC 3.1.1.4). Catalysed by phospholipase A1/A2: pldA (SBO_3833).
  Phosphatidylcholine <=> (9Z,12Z,15Z)-Octadecatrienoic acid. Phosphatidylcholine + H2O <=> 2-Acyl-sn-glycero-3-phosphocholine + (9Z,12Z,15Z)-Octadecatrienoic acid (R07860, EC 3.1.1.32). Catalysed by phospholipase A1/A2: pldA.
  ADP <=> ATP. ATP + NDP <=> ADP + Nucleoside triphosphate (R00331, EC 2.7.4.6). Catalysed by nucleoside-diphosphate kinase: ndk (SBO_2542).
  L-Glutamate 5-semialdehyde <=> L-Glutamyl 5-phosphate. L-Glutamate 5-semialdehyde + Orthophosphate + NADP+ <=> L-Glutamyl 5-phosphate + NADPH + H+ (R03313, EC 1.2.1.41). Catalysed by glutamate-5-semialdehyde dehydrogenase: proA (SBO_0249).
  N-Acetyl-L-glutamate 5-semialdehyde <=> N-Acetyl-L-glutamate 5-phosphate. N-Acetyl-L-glutamate 5-semialdehyde + Orthophosphate + NADP+ <=> N-Acetyl-L-glutamate 5-phosphate + NADPH + H+ (R03443, EC 1.2.1.38). Catalysed by N-acetyl-gamma-glutamyl-phosphate reductase: argC (SBO_3977).
  L-Ornithine <=> Putrescine. L-Ornithine <=> Putrescine + CO2 (R00670, EC 4.1.1.17). Catalysed by ornithine decarboxylase: speF (SBO_0554).
  S-Adenosylmethioninamine + Putrescine <=> Spermidine. S-Adenosylmethioninamine + Putrescine <=> 5'-Methylthioadenosine + Spermidine (R01920, EC 2.5.1.16). Catalysed by spermidine synthase: speE (SBO_0110).
  sn-Glycerol 3-phosphate <=> Glycerone phosphate. sn-Glycerol 3-phosphate + NAD+ <=> Glycerone phosphate + NADH + H+ (R00842, EC 1.1.1.94). Catalysed by glycerol-3-phosphate dehydrogenase (NAD(P)+): gpsA (SBO_3614).
  sn-Glycerol 3-phosphate <=> Glycerone phosphate. sn-Glycerol 3-phosphate + NADP+ <=> Glycerone phosphate + NADPH + H+ (R00844, EC 1.1.1.94). Catalysed by glycerol-3-phosphate dehydrogenase (NAD(P)+): gpsA.
  sn-Glycerol 3-phosphate <=> Glycerone phosphate. sn-Glycerol 3-phosphate + FAD <=> Glycerone phosphate + FADH2 (R00848, EC 1.1.5.3). Catalysed by glycerol-3-phosphate dehydrogenase: glpA (SBO_2053), glpD (SBO_3414); glycerol-3-phosphate dehydrogenase subunit B: glpB (SBO_2052); glycerol-3-phosphate dehydrogenase subunit C: glpC (SBO_2051).
  sn-Glycerol 3-phosphate <=> 1-Acyl-sn-glycerol 3-phosphate. sn-Glycerol 3-phosphate + Acyl-CoA <=> 1-Acyl-sn-glycerol 3-phosphate + CoA (R00851, EC 2.3.1.15). Catalysed by glycerol-3-phosphate O-acyltransferase: plsB (SBO_4076).
  sn-Glycerol 3-phosphate <=> 1-Acyl-sn-glycerol 3-phosphate. Acyl phosphate + sn-Glycerol 3-phosphate <=> 1-Acyl-sn-glycerol 3-phosphate + Orthophosphate (R12241, EC 2.3.1.275). Catalysed by acyl phosphate:glycerol-3-phosphate acyltransferase: ygiH (SBO_2915).
  D-Ribulose 5-phosphate <=> D-Xylulose 5-phosphate (R01529, EC 5.1.3.1). Catalysed by ribulose-phosphate 3-epimerase: rpe (SBO_3373).
  2-Polyprenyl-6-methoxyphenol <=> 2-Polyprenyl-6-methoxy-1,4-benzoquinone. 2-Polyprenyl-6-methoxyphenol + Oxygen <=> 2-Polyprenyl-6-methoxy-1,4-benzoquinone + H2O (R08773, EC 1.14.13.-). Catalysed by 2-octaprenyl-6-methoxyphenol hydroxylase: ubiH.
  2-Polyprenyl-6-methoxy-1,4-benzoquinone <=> 2-Polyprenyl-3-methyl-6-methoxy-1,4-benzoquinone. 2-Polyprenyl-6-methoxy-1,4-benzoquinone + S-Adenosyl-L-methionine <=> 2-Polyprenyl-3-methyl-6-methoxy-1,4-benzoquinone + S-Adenosyl-L-homocysteine (R08774). Catalysed by demethylmenaquinone methyltransferase / 2-methoxy-6-polyprenyl-1,4-benzoquinol methylase: ubiE.
  2-Polyprenyl-3-methyl-6-methoxy-1,4-benzoquinone <=> 2-Polyprenyl-3-methyl-5-hydroxy-6-methoxy-1,4-benzoquinone. 2-Polyprenyl-3-methyl-6-methoxy-1,4-benzoquinone + Reduced acceptor + Oxygen <=> 2-Polyprenyl-3-methyl-5-hydroxy-6-methoxy-1,4-benzoquinone + Acceptor + H2O (R08775, EC 1.14.13.-). Catalysed by 3-demethoxyubiquinol 3-hydroxylase: yleB.
  D-Fructose 6-phosphate <=> D-Fructose 1,6-bisphosphate. ATP + D-Fructose 6-phosphate <=> ADP + D-Fructose 1,6-bisphosphate (R00756, EC 2.7.1.11). Catalysed by 6-phosphofructokinase 1: pfkA (SBO_3933); 6-phosphofructokinase 2: pfkB (SBO_1367).
  D-Fructose 1,6-bisphosphate <=> Glycerone phosphate + D-Glyceraldehyde 3-phosphate (R01068, EC 4.1.2.13). Catalysed by fructose-bisphosphate aldolase, class II: fba (SBO_3068); fructose-bisphosphate aldolase, class I: SBO_0918.
  D-Glyceraldehyde 3-phosphate <=> Glycerone phosphate (R01015, EC 5.3.1.1). Catalysed by triosephosphate isomerase (TIM): tpiA (SBO_3936).
  D-Glyceraldehyde 3-phosphate <=> 3-Phospho-D-glyceroyl phosphate. D-Glyceraldehyde 3-phosphate + Orthophosphate + NAD+ <=> 3-Phospho-D-glyceroyl phosphate + NADH + H+ (R01061, EC 1.2.1.12). Catalysed by glyceraldehyde 3-phosphate dehydrogenase (phosphorylating): gapA (SBO_1316), gapC (SBO_1671).
  D-Glyceraldehyde 3-phosphate + D-Fructose 6-phosphate <=> D-Erythrose 4-phosphate + D-Xylulose 5-phosphate. D-Fructose 6-phosphate + D-Glyceraldehyde 3-phosphate <=> D-Erythrose 4-phosphate + D-Xylulose 5-phosphate (R01067, EC 2.2.1.1). Catalysed by transketolase: tktA (SBO_3054).
  D-Glyceraldehyde 3-phosphate + Sedoheptulose 7-phosphate <=> D-Xylulose 5-phosphate + D-Ribose 5-phosphate. Sedoheptulose 7-phosphate + D-Glyceraldehyde 3-phosphate <=> D-Ribose 5-phosphate + D-Xylulose 5-phosphate (R01641, EC 2.2.1.1). Catalysed by transketolase: tktA.
  D-Ribose 5-phosphate <=> 5-Phospho-alpha-D-ribose 1-diphosphate. ATP + D-Ribose 5-phosphate <=> AMP + 5-Phospho-alpha-D-ribose 1-diphosphate (R01049, EC 2.7.6.1). Catalysed by ribose-phosphate pyrophosphokinase: prsA (SBO_1860).
  D-Ribose 5-phosphate <=> D-Ribulose 5-phosphate (R01056, EC 5.3.1.6). Catalysed by ribose 5-phosphate isomerase A: rpiA (SBO_3079); ribose 5-phosphate isomerase B: rpiB (SBO_4116).
  D-Glyceraldehyde 3-phosphate + Sedoheptulose 7-phosphate <=> D-Erythrose 4-phosphate + D-Fructose 6-phosphate. Sedoheptulose 7-phosphate + D-Glyceraldehyde 3-phosphate <=> D-Erythrose 4-phosphate + D-Fructose 6-phosphate (R08575, EC 2.2.1.2). Catalysed by transaldolase: talB (SBO_0009).
  D-Fructose 6-phosphate <=> D-Fructose 1,6-bisphosphate. D-Fructose 1,6-bisphosphate + H2O <=> D-Fructose 6-phosphate + Orthophosphate (R00762, EC 3.1.3.11). Catalysed by fructose-1,6-bisphosphatase II: yggF (SBO_3058), glpX (SBO_3942); fructose-1,6-bisphosphatase I: fbp (SBO_4214).
  2-Oxoadipate <=> Glutaryl-CoA. 2-Oxoadipate + CoA + NAD+ <=> Glutaryl-CoA + CO2 + NADH + H+ (R01933, EC 1.2.1.-). Catalysed by dihydrolipoyl dehydrogenase: lpdA; 2-oxoglutarate dehydrogenase E2 component (dihydrolipoamide succinyltransferase): sucB.
  Indole <=> L-Tryptophan. L-Serine + Indole <=> L-Tryptophan + H2O (R00674, EC 4.2.1.20). Catalysed by tryptophan synthase alpha chain: trpA; tryptophan synthase beta chain: trpB.
  S-Adenosyl-L-methionine <=> S-Adenosylmethioninamine. S-Adenosyl-L-methionine + H+ <=> S-Adenosylmethioninamine + CO2 (R00178, EC 4.1.1.50). Catalysed by S-adenosylmethionine decarboxylase: speD (SBO_0109).
  L-Arginine <=> Agmatine. L-Arginine <=> Agmatine + CO2 (R00566, EC 4.1.1.19). Catalysed by arginine decarboxylase: adiA (SBO_4144); arginine decarboxylase: speA (SBO_3051).
  Agmatine <=> Putrescine. Agmatine + H2O <=> Putrescine + Urea (R01157, EC 3.5.3.11). Catalysed by agmatinase: speB (SBO_3052).
  Prephenate <=> 3-(4-Hydroxyphenyl)pyruvate. Prephenate + NAD+ <=> 3-(4-Hydroxyphenyl)pyruvate + CO2 + NADH + H+ (R01728, EC 1.3.1.12). Catalysed by chorismate mutase / prephenate dehydrogenase: tyrA.
  Isocitrate <=> Oxalosuccinate. Isocitrate + NADP+ <=> Oxalosuccinate + NADPH + H+ (R01899, EC 1.1.1.42). Catalysed by isocitrate dehydrogenase: icdA (SBO_1903).
  Oxalosuccinate <=> 2-Oxoglutarate. Oxalosuccinate <=> 2-Oxoglutarate + CO2 (R00268, EC 1.1.1.42). Catalysed by isocitrate dehydrogenase: icdA.
  (S)-Malate <=> Oxaloacetate. (S)-Malate + Quinone <=> Oxaloacetate + Hydroquinone (R00361, EC 1.1.5.4). Catalysed by malate dehydrogenase (quinone): yojH (SBO_2097).
  (S)-Malate <=> Fumarate. (S)-Malate <=> Fumarate + H2O (R01082, EC 4.2.1.2). Catalysed by fumarate hydratase D: SBO_1455; fumarate hydratase, class I: fumA (SBO_1524), fumB (SBO_4326); fumarate hydratase, class II: fumC (SBO_1525); fumarate hydratase E: yggD (SBO_3059).
  D-Glucose 1-phosphate <=> alpha-D-Glucose 6-phosphate (R00959, EC 5.4.2.2). Catalysed by phosphoglucomutase: pgm (SBO_0550).
  alpha-D-Glucose 6-phosphate <=> beta-D-Glucose 6-phosphate (R02739, EC 5.1.3.15, 5.3.1.9). Catalysed by glucose-6-phosphate 1-epimerase: yeaD (SBO_1313); glucose-6-phosphate isomerase: pgi (SBO_4053).
  beta-D-Glucose 6-phosphate <=> D-Glucono-1,5-lactone 6-phosphate. beta-D-Glucose 6-phosphate + NADP+ <=> D-Glucono-1,5-lactone 6-phosphate + NADPH + H+ (R02736, EC 1.1.1.363, 1.1.1.49). Catalysed by glucose-6-phosphate 1-dehydrogenase: zwf (SBO_1160).
  D-Glucono-1,5-lactone 6-phosphate <=> 6-Phospho-D-gluconate. D-Glucono-1,5-lactone 6-phosphate + H2O <=> 6-Phospho-D-gluconate (R02035, EC 3.1.1.31). Catalysed by 6-phosphogluconolactonase: ybhE (SBO_0654).
  6-Phospho-D-gluconate <=> D-Ribulose 5-phosphate. 6-Phospho-D-gluconate + NADP+ <=> D-Ribulose 5-phosphate + CO2 + NADPH + H+ (R01528, EC 1.1.1.44). Catalysed by 6-phosphogluconate dehydrogenase: gnd (SBO_0858).
  6-Phospho-D-gluconate <=> D-Ribulose 5-phosphate. 6-Phospho-D-gluconate + NAD+ <=> D-Ribulose 5-phosphate + CO2 + NADH + H+ (R10221, EC 1.1.1.343). Catalysed by 6-phosphogluconate dehydrogenase: gnd.
  beta-D-Glucose 6-phosphate <=> D-Glucono-1,5-lactone 6-phosphate. beta-D-Glucose 6-phosphate + NAD+ <=> D-Glucono-1,5-lactone 6-phosphate + NADH + H+ (R10907, EC 1.1.1.363). Catalysed by glucose-6-phosphate 1-dehydrogenase: zwf.
  alpha-D-Glucose 6-phosphate <=> beta-D-Fructose 6-phosphate (R02740, EC 5.3.1.9). Catalysed by glucose-6-phosphate isomerase: pgi.
  alpha-D-Glucose 6-phosphate <=> D-Fructose 6-phosphate (R13199, EC 5.3.1.9). Catalysed by glucose-6-phosphate isomerase: pgi.
  D-Glucose 1-phosphate <=> D-Glucose 6-phosphate (R08639, EC 5.4.2.2). Catalysed by phosphoglucomutase: pgm.
  D-Glucose 6-phosphate <=> D-Glucose. ATP + D-Glucose <=> ADP + D-Glucose 6-phosphate (R00299, EC 2.7.1.2). Catalysed by glucokinase: glk (SBO_2414).
  D-Gluconic acid <=> 6-Phospho-D-gluconate. ATP + D-Gluconic acid <=> ADP + 6-Phospho-D-gluconate (R01737, EC 2.7.1.12). Catalysed by gluconokinase: gntK (SBO_3434).
  D-Glucose <=> D-Glucono-1,5-lactone. D-Glucose + Ubiquinone <=> D-Glucono-1,5-lactone + Ubiquinol (R06620, EC 1.1.5.2). Catalysed by quinoprotein glucose dehydrogenase: gcd (SBO_0113).
  D-Glucose 6-phosphate <=> D-Fructose 6-phosphate (R00771, EC 5.3.1.9). Catalysed by glucose-6-phosphate isomerase: pgi.
  1D-myo-Inositol 3-phosphate <=> myo-Inositol. 1D-myo-Inositol 3-phosphate + H2O <=> myo-Inositol + Orthophosphate (R01187, EC 3.1.3.25). Catalysed by myo-inositol-1(or 4)-monophosphatase: suhB (SBO_2557).
  Starch <=> D-Glucose 1-phosphate. Starch + Orthophosphate <=> Amylose + D-Glucose 1-phosphate (R02111, EC 2.4.1.1). Catalysed by glycogen phosphorylase: malP (SBO_3406), glgP (SBO_3426); 4-alpha-glucanotransferase: malQ (SBO_3405).
  Starch <=> Maltose + Dextrin. Starch <=> Dextrin + Maltose (R02112, EC 3.2.1.1). Catalysed by alpha-amylase: amyA (SBO_1079), malS (SBO_3579).
  Maltodextrin <=> Maltose. Maltodextrin + H2O <=> Maltose (R11262, EC 3.2.1.1). Catalysed by alpha-amylase: amyA, malS.
  alpha,alpha-Trehalose <=> D-Glucose. alpha,alpha-Trehalose + H2O <=> 2 D-Glucose (R00010, EC 3.2.1.28). Catalysed by alpha,alpha-trehalase: treF (SBO_3518).
  L-Homoserine <=> O-Succinyl-L-homoserine. Succinyl-CoA + L-Homoserine <=> CoA + O-Succinyl-L-homoserine (R01777, EC 2.3.1.46). Catalysed by homoserine O-succinyltransferase/O-acetyltransferase: metA (SBO_4033).
  O-Succinyl-L-homoserine <=> Succinate + L-Cystathionine. O-Succinyl-L-homoserine + L-Cysteine <=> L-Cystathionine + Succinate (R03260, EC 2.5.1.48). Catalysed by cystathionine gamma-synthase: metB (SBO_3959).
  Succinate <=> Succinyl-CoA. ATP + Succinate + CoA <=> ADP + Orthophosphate + Succinyl-CoA (R00405, EC 6.2.1.5). Catalysed by succinyl-CoA synthetase alpha subunit: sucD (SBO_0587); succinyl-CoA synthetase beta subunit: sucC (SBO_0586).
  Succinate <=> Fumarate. Quinone + Succinate <=> Hydroquinone + Fumarate (R02164, EC 1.3.5.1). Catalysed by succinate dehydrogenase flavoprotein subunit: sdhA (SBO_0581); succinate dehydrogenase iron-sulfur subunit: sdhB (SBO_0582); succinate dehydrogenase cytochrome b subunit: sdhC (SBO_0579); succinate dehydrogenase membrane anchor subunit: sdhD (SBO_0580); succinate dehydrogenase flavoprotein subunit: frdA (SBO_4302); succinate dehydrogenase iron-sulfur subunit: frdB (SBO_4303); succinate dehydrogenase subunit C: frdC (SBO_4304); succinate dehydrogenase subunit D: frdD (SBO_4305).
  L-Threonine <=> Glycine. L-Threonine <=> Glycine + Acetaldehyde (R00751, EC 4.1.2.48). Catalysed by threonine aldolase: ybjU (SBO_0803).
  L-Threonine <=> 2-Oxobutanoate. L-Threonine <=> 2-Oxobutanoate + Ammonia (R00996, EC 4.3.1.19). Catalysed by threonine dehydratase: tdcB, ilvA.
  Penicillin <=> 6-Aminopenicillanate. Penicillin + H2O <=> Carboxylate + 6-Aminopenicillanate (R02170, EC 3.5.1.11). Catalysed by penicillin G amidase: SBO_4393, SBO_4399.
  Fe-coproporphyrin III <=> Coproporphyrin III. Fe-coproporphyrin III + 2 H+ <=> Coproporphyrin III + Fe2+ (R11329, EC 4.99.1.9). Catalysed by protoporphyrin/coproporphyrin ferrochelatase: hemH.
  Aminofructose 6-phosphate <=> Iminoerythrose 4-phosphate. Aminofructose 6-phosphate + D-Ribose 5-phosphate <=> Iminoerythrose 4-phosphate + Sedoheptulose 7-phosphate (R06590, EC 2.2.1.1). Catalysed by transketolase: tktA.
  AMP <=> ADP. ATP + AMP <=> 2 ADP (R00127, EC 2.7.4.3). Catalysed by adenylate kinase: adk (SBO_0374).
  IMP <=> 1-(5'-Phosphoribosyl)-5-formamido-4-imidazolecarboxamide. IMP + H2O <=> 1-(5'-Phosphoribosyl)-5-formamido-4-imidazolecarboxamide (R01127, EC 3.5.4.10). Catalysed by phosphoribosylaminoimidazolecarboxamide formyltransferase / IMP cyclohydrolase: purH (SBO_4027).
  IMP <=> Xanthosine 5'-phosphate. IMP + NAD+ + H2O <=> Xanthosine 5'-phosphate + NADH + H+ (R01130, EC 1.1.1.205). Catalysed by IMP dehydrogenase: guaB (SBO_2532).
  Xanthosine 5'-phosphate <=> Xanthine. Xanthosine 5'-phosphate + Diphosphate <=> Xanthine + 5-Phospho-alpha-D-ribose 1-diphosphate (R02142, EC 2.4.2.22, 2.4.2.8). Catalysed by hypoxanthine phosphoribosyltransferase: hpt (SBO_0114); xanthine phosphoribosyltransferase: gpt (SBO_0244).
  Xanthosine 5'-phosphate <=> Xanthosine. Xanthosine 5'-phosphate + H2O <=> Xanthosine + Orthophosphate (R02719, EC 3.1.3.5). Catalysed by 5'-nucleotidase: nagD (SBO_0537); 5'/3'-nucleotidase: surE (SBO_2776); 5'-nucleotidase / UDP-sugar diphosphatase: ushA (SBO_0382).
  Xanthosine <=> Xanthine. Xanthosine + Orthophosphate <=> Xanthine + alpha-D-Ribose 1-phosphate (R02297, EC 2.4.2.1). Catalysed by purine-nucleoside phosphorylase: deoD (SBO_4446); purine/pyrimidine-nucleoside phosphorylase: yaiE (SBO_0286).
  L-Asparagine <=> L-Aspartate. ATP + L-Aspartate + Ammonia <=> AMP + Diphosphate + L-Asparagine (R00483, EC 6.3.1.1). Catalysed by aspartate--ammonia ligase: asnA (SBO_3743).
  L-Asparagine <=> L-Aspartate. L-Asparagine + H2O <=> L-Aspartate + Ammonia (R00485, EC 3.5.1.1). Catalysed by L-asparaginase: ansA (SBO_1320), ansB (SBO_3033); L-asparaginase / beta-aspartyl-peptidase: ybiK (SBO_0718).
  Sulfate <=> Adenylyl sulfate. ATP + Sulfate <=> Diphosphate + Adenylyl sulfate (R00529, EC 2.7.7.4). Catalysed by sulfate adenylyltransferase subunit 1: cysN (SBO_2769); sulfate adenylyltransferase subunit 2: cysD (SBO_2768).
  L-Asparagine <=> L-Aspartate. ATP + L-Aspartate + L-Glutamine + H2O <=> AMP + Diphosphate + L-Asparagine + L-Glutamate (R00578, EC 6.3.5.4). Catalysed by asparagine synthase (glutamine-hydrolysing): asnB (SBO_0536).
  N-Acetylornithine <=> L-Ornithine. N-Acetylornithine + H2O <=> Acetate + L-Ornithine (R00669, EC 3.5.1.16). Catalysed by acetylornithine deacetylase: argE (SBO_3976).
  Ethanol <=> Acetaldehyde. Ethanol + NADP+ <=> Acetaldehyde + NADPH + H+ (R00746, EC 1.1.1.2). Catalysed by alcohol/geraniol dehydrogenase (NADP+): yjgB (SBO_4176).
  Ethanol <=> Acetaldehyde. Ethanol + NAD+ <=> Acetaldehyde + NADH + H+ (R00754, EC 1.1.1.1). Catalysed by acetaldehyde dehydrogenase / alcohol dehydrogenase: adhE (SBO_1828); alcohol dehydrogenase: yiaY (SBO_3589).
  5-Phosphoribosylamine <=> 5-Phospho-alpha-D-ribose 1-diphosphate. 5-Phosphoribosylamine + Diphosphate + L-Glutamate <=> L-Glutamine + 5-Phospho-alpha-D-ribose 1-diphosphate + H2O (R01072, EC 2.4.2.14). Catalysed by amidophosphoribosyltransferase: purF (SBO_2349).
  L-Leucine <=> 4-Methyl-2-oxopentanoate. L-Leucine + 2-Oxoglutarate <=> 4-Methyl-2-oxopentanoate + L-Glutamate (R01090, EC 2.6.1.42). Catalysed by branched-chain amino acid aminotransferase: ilvE.
  Phenyllactate <=> Phenylpyruvate. Phenyllactate + NAD+ <=> Phenylpyruvate + NADH + H+ (R01370, EC 1.1.1.237). Catalysed by hydroxycarboxylate dehydrogenase B: ybiC (SBO_0689).
  Phenyllactate <=> Phenylpyruvate. Phenyllactate + NADP+ <=> Phenylpyruvate + NADPH + H+ (R01371, EC 1.1.1.237). Catalysed by hydroxycarboxylate dehydrogenase B: ybiC.
  alpha-D-Glucose <=> beta-D-Glucose (R01602, EC 5.1.3.3). Catalysed by aldose 1-epimerase: galM (SBO_0611), yphB (SBO_2570), SBO_3898.
  beta-D-Glucose <=> beta-D-Glucose 6-phosphate. ATP + beta-D-Glucose <=> ADP + beta-D-Glucose 6-phosphate (R01600, EC 2.7.1.2). Catalysed by glucokinase: glk.
  Apo-[acyl-carrier protein] <=> Acyl-carrier protein. CoA + Apo-[acyl-carrier protein] <=> Adenosine 3',5'-bisphosphate + Acyl-carrier protein (R01625, EC 2.7.8.7). Catalysed by holo-[acyl-carrier protein] synthase: acpS (SBO_2591); enterobactin synthetase component D / holo-[acyl-carrier protein] synthase: entD.
  alpha-D-Glucose <=> alpha-D-Glucose 6-phosphate. ATP + alpha-D-Glucose <=> ADP + alpha-D-Glucose 6-phosphate (R01786, EC 2.7.1.2). Catalysed by glucokinase: glk.
  (S)-3-Hydroxybutanoyl-CoA <=> Acetoacetyl-CoA. (S)-3-Hydroxybutanoyl-CoA + NAD+ <=> Acetoacetyl-CoA + NADH + H+ (R01975, EC 1.1.1.35). Catalysed by 3-hydroxyacyl-CoA dehydrogenase / enoyl-CoA hydratase / 3-hydroxybutyryl-CoA epimerase: SBO_2379.
  N-Acetylornithine <=> N-Acetyl-L-glutamate 5-semialdehyde. N-Acetylornithine + 2-Oxoglutarate <=> N-Acetyl-L-glutamate 5-semialdehyde + L-Glutamate (R02283, EC 2.6.1.11). Catalysed by acetylornithine/N-succinyldiaminopimelate aminotransferase: argD (SBO_3341).
  Prunasin <=> Mandelonitrile. Prunasin + H2O <=> Mandelonitrile + D-Glucose (R02558, EC 3.2.1.21). Catalysed by beta-glucosidase: bglX.
  Prunasin <=> Amygdalin. Prunasin + D-Glucose <=> Amygdalin + H2O (R02985, EC 3.2.1.21). Catalysed by beta-glucosidase: bglX.
  (S)-3-Hydroxybutanoyl-CoA <=> Crotonoyl-CoA. (S)-3-Hydroxybutanoyl-CoA <=> Crotonoyl-CoA + H2O (R03026, EC 4.2.1.150, 4.2.1.17). Catalysed by short-chain-enoyl-CoA hydratase: SBO_4243; 3-hydroxyacyl-CoA dehydrogenase / enoyl-CoA hydratase / 3-hydroxybutyryl-CoA epimerase: SBO_2379.
  (R)-3-(4-Hydroxyphenyl)lactate <=> 3-(4-Hydroxyphenyl)pyruvate. (R)-3-(4-Hydroxyphenyl)lactate + NAD+ <=> 3-(4-Hydroxyphenyl)pyruvate + NADH + H+ (R03337, EC 1.1.1.237). Catalysed by hydroxycarboxylate dehydrogenase B: ybiC.
  (R)-3-(4-Hydroxyphenyl)lactate <=> 3-(4-Hydroxyphenyl)pyruvate. (R)-3-(4-Hydroxyphenyl)lactate + NADP+ <=> 3-(4-Hydroxyphenyl)pyruvate + NADPH + H+ (R03339, EC 1.1.1.237). Catalysed by hydroxycarboxylate dehydrogenase B: ybiC.
  5-Phosphoribosylamine <=> 5'-Phosphoribosylglycinamide. ATP + 5-Phosphoribosylamine + Glycine <=> ADP + Orthophosphate + 5'-Phosphoribosylglycinamide (R04144, EC 6.3.4.13). Catalysed by phosphoribosylamine---glycine ligase: purD (SBO_4026).
  5'-Phosphoribosylglycinamide <=> 5'-Phosphoribosyl-N-formylglycinamide. 10-Formyltetrahydrofolate + 5'-Phosphoribosylglycinamide <=> Tetrahydrofolate + 5'-Phosphoribosyl-N-formylglycinamide (R04325, EC 2.1.2.2). Catalysed by phosphoribosylglycinamide formyltransferase 1: purN (SBO_2521).
  5'-Phosphoribosyl-N-formylglycinamide <=> 2-(Formamido)-N1-(5'-phosphoribosyl)acetamidine. ATP + 5'-Phosphoribosyl-N-formylglycinamide + L-Glutamine + H2O <=> ADP + Orthophosphate + 2-(Formamido)-N1-(5'-phosphoribosyl)acetamidine + L-Glutamate (R04463, EC 6.3.5.3). Catalysed by phosphoribosylformylglycinamidine synthase: purL (SBO_2585).
  2-(Formamido)-N1-(5'-phosphoribosyl)acetamidine <=> Aminoimidazole ribotide. ATP + 2-(Formamido)-N1-(5'-phosphoribosyl)acetamidine <=> ADP + Orthophosphate + Aminoimidazole ribotide (R04208, EC 6.3.3.1). Catalysed by phosphoribosylformylglycinamidine cyclo-ligase: purM (SBO_2520).
  Aminoimidazole ribotide <=> 5-Carboxyamino-1-(5-phospho-D-ribosyl)imidazole. ATP + Aminoimidazole ribotide + HCO3- <=> ADP + Orthophosphate + 5-Carboxyamino-1-(5-phospho-D-ribosyl)imidazole (R07404, EC 6.3.4.18). Catalysed by 5-(carboxyamino)imidazole ribonucleotide synthase: purK (SBO_0421).
  5-Carboxyamino-1-(5-phospho-D-ribosyl)imidazole <=> 1-(5-Phospho-D-ribosyl)-5-amino-4-imidazolecarboxylate (R07405, EC 5.4.99.18). Catalysed by 5-(carboxyamino)imidazole ribonucleotide mutase: purE (SBO_0420).
  1-(5-Phospho-D-ribosyl)-5-amino-4-imidazolecarboxylate <=> 1-(5'-Phosphoribosyl)-5-amino-4-(N-succinocarboxamide)-imidazole. ATP + 1-(5-Phospho-D-ribosyl)-5-amino-4-imidazolecarboxylate + L-Aspartate <=> ADP + Orthophosphate + 1-(5'-Phosphoribosyl)-5-amino-4-(N-succinocarboxamide)-imidazole (R04591, EC 6.3.2.6). Catalysed by phosphoribosylaminoimidazole-succinocarboxamide synthase: purC (SBO_2493).
  1-(5'-Phosphoribosyl)-5-amino-4-(N-succinocarboxamide)-imidazole <=> 1-(5'-Phosphoribosyl)-5-amino-4-imidazolecarboxamide. 1-(5'-Phosphoribosyl)-5-amino-4-(N-succinocarboxamide)-imidazole <=> Fumarate + 1-(5'-Phosphoribosyl)-5-amino-4-imidazolecarboxamide (R04559, EC 4.3.2.2). Catalysed by adenylosuccinate lyase: purB (SBO_1908).
  1-(5'-Phosphoribosyl)-5-amino-4-imidazolecarboxamide <=> 1-(5'-Phosphoribosyl)-5-formamido-4-imidazolecarboxamide. 10-Formyltetrahydrofolate + 1-(5'-Phosphoribosyl)-5-amino-4-imidazolecarboxamide <=> Tetrahydrofolate + 1-(5'-Phosphoribosyl)-5-formamido-4-imidazolecarboxamide (R04560, EC 2.1.2.3). Catalysed by phosphoribosylaminoimidazolecarboxamide formyltransferase / IMP cyclohydrolase: purH.
  5'-Phosphoribosylglycinamide <=> 5'-Phosphoribosyl-N-formylglycinamide. Formate + ATP + 5'-Phosphoribosylglycinamide <=> ADP + Orthophosphate + 5'-Phosphoribosyl-N-formylglycinamide (R06974, EC 6.3.1.21). Catalysed by phosphoribosylglycinamide formyltransferase 2: purT (SBO_1157).
  (2S,3S)-3-Hydroxy-2-methylbutanoyl-CoA <=> 2-Methylacetoacetyl-CoA. (2S,3S)-3-Hydroxy-2-methylbutanoyl-CoA + NAD+ <=> 2-Methylacetoacetyl-CoA + NADH + H+ (R04203, EC 1.1.1.35). Catalysed by 3-hydroxyacyl-CoA dehydrogenase / enoyl-CoA hydratase / 3-hydroxybutyryl-CoA epimerase: SBO_2379.
  (2S,3S)-3-Hydroxy-2-methylbutanoyl-CoA <=> 2-Methylbut-2-enoyl-CoA. (2S,3S)-3-Hydroxy-2-methylbutanoyl-CoA <=> 2-Methylbut-2-enoyl-CoA + H2O (R04204, EC 4.2.1.17). Catalysed by 3-hydroxyacyl-CoA dehydrogenase / enoyl-CoA hydratase / 3-hydroxybutyryl-CoA epimerase: SBO_2379.
  2-Octaprenyl-6-methoxy-1,4-benzoquinone <=> 2-Octaprenyl-3-methyl-6-methoxy-1,4-benzoquinone. 2-Octaprenyl-6-methoxy-1,4-benzoquinone + S-Adenosyl-L-methionine <=> 2-Octaprenyl-3-methyl-6-methoxy-1,4-benzoquinone + S-Adenosyl-L-homocysteine (R04990). Catalysed by demethylmenaquinone methyltransferase / 2-methoxy-6-polyprenyl-1,4-benzoquinol methylase: ubiE.
  2-Octaprenyl-3-methyl-5-hydroxy-6-methoxy-1,4-benzoquinone <=> Ubiquinone-8. 2-Octaprenyl-3-methyl-5-hydroxy-6-methoxy-1,4-benzoquinone + S-Adenosyl-L-methionine <=> Ubiquinone-8 + S-Adenosyl-L-homocysteine (R05614, EC 2.1.1.64). Catalysed by 2-polyprenyl-6-hydroxyphenyl methylase / 3-demethylubiquinone-9 3-methyltransferase: ubiG.
  UDP-glucose <=> D-Glucose 1-phosphate. UTP + D-Glucose 1-phosphate <=> Diphosphate + UDP-glucose (R00289, EC 2.7.7.9). Catalysed by UTP--glucose-1-phosphate uridylyltransferase: galF (SBO_0869), galU (SBO_1833).
  Enzyme N6-(dihydrolipoyl)lysine + NAD+ <=> Enzyme N6-(lipoyl)lysine + NADH + H+ (R07618, EC 1.8.1.4). Catalysed by dihydrolipoyl dehydrogenase: lpdA.
  Sinigrin-6-phosphate + H2O <=> Allyl isothiocyanate + Sulfate + D-Glucose 6-phosphate (R13792, EC 3.2.1.86). Catalysed by 6-phospho-beta-glucosidase: ascB (SBO_2802), bglA (SBO_3091).

[Other genes on the map]
  glpE (SBO_3413): protein of glp regulon [K02439; EC 2.8.1.1]
  plsX (SBO_1973): glycerolphosphate auxotrophy in plsB background [K03621; EC 2.3.1.274]
  yhbT (SBO_3225): conserved hypothetical protein [K24843]

Name of this pathway: Biosynthesis of secondary metabolites - Shigella boydii Sb227 (serotype 4)
KEGG pathway sbo01110

[Modules complete in this genome]
  Valine/isoleucine biosynthesis, pyruvate => valine / 2-oxobutanoate => isoleucine (M00019)
  Cysteine biosynthesis, serine => cysteine (M00021)
  Shikimate pathway, phosphoenolpyruvate + erythrose-4P => chorismate (M00022)
  Tryptophan biosynthesis, chorismate => tryptophan (M00023)
  Phenylalanine biosynthesis, chorismate => phenylpyruvate => phenylalanine (M00024)
  Riboflavin biosynthesis, plants and bacteria, GTP => riboflavin/FMN/FAD (M00125)
  C10-C20 isoprenoid biosynthesis, bacteria (M00364)
  Histidine biosynthesis, PRPP => histidine (M00026)
  Menaquinone biosynthesis, chorismate (+ polyprenyl-PP) => menaquinol (M00116)
  Ubiquinone biosynthesis, prokaryotes, chorismate (+ polyprenyl-PP) => ubiquinol (M00117)
  Pantothenate biosynthesis, valine/L-aspartate => pantothenate (M00119)
  Threonine biosynthesis, aspartate => homoserine => threonine (M00018)
  Heme biosynthesis, plants and bacteria, glutamate => heme (M00121)
  C5 isoprenoid biosynthesis, non-mevalonate pathway (M00096)
  Leucine biosynthesis, 2-oxoisovalerate => 2-oxoisocaproate (M00432)
  Siroheme biosynthesis, glutamyl-tRNA => siroheme (M00846)
  dTDP-L-Rha biosynthesis, Glc-1P => dTDP-L-Rha (M00793)
  Aerobactin biosynthesis, lysine => aerobactin (M00918)
  Ubiquinone biosynthesis, O2-independent, prokaryotes, chorismate (+ polyprenyl-PP) => ubiquinol (M00989)
